# Microbial metabolism in diverse environments - Rhodopseudomonas sp. P1
KEGG pathway rhoe01120
Organism: Rhodopseudomonas sp. P1 (Prokaryotes > Bacteria > Alphaproteobacteria > Rhodopseudomonas)
Derived from the reference map by orthology, which does not show that the pathway is active here.
Only part of this genome's gene assignments is listed here.
Class: Pathway map

[Pentose phosphate pathway (Pentose phosphate cycle) (module M00004, complete in this genome)]
1) beta-D-Glucose 6-phosphate <=> D-Glucono-1,5-lactone 6-phosphate. beta-D-Glucose 6-phosphate + NADP+ <=> D-Glucono-1,5-lactone 6-phosphate + NADPH + H+ (R02736, EC 1.1.1.363, 1.1.1.49). Catalysed by glucose-6-phosphate 1-dehydrogenase: zwf (LRC39_18655). Alternatively: beta-D-Glucose 6-phosphate + NAD+ <=> D-Glucono-1,5-lactone 6-phosphate + NADH + H+ (R10907, EC 1.1.1.363). Catalysed by glucose-6-phosphate 1-dehydrogenase: zwf.
2) D-Glucono-1,5-lactone 6-phosphate <=> 6-Phospho-D-gluconate. D-Glucono-1,5-lactone 6-phosphate + H2O <=> 6-Phospho-D-gluconate (R02035, EC 3.1.1.31). Catalysed by 6-phosphogluconolactonase: pgl (LRC39_18660).
3) 6-Phospho-D-gluconate <=> D-Ribulose 5-phosphate. 6-Phospho-D-gluconate + NADP+ <=> D-Ribulose 5-phosphate + CO2 + NADPH + H+ (R01528, EC 1.1.1.44). Catalysed by 6-phosphogluconate dehydrogenase: gnd (LRC39_18650). Alternatively: 6-Phospho-D-gluconate + NAD+ <=> D-Ribulose 5-phosphate + CO2 + NADH + H+ (R10221, EC 1.1.1.343). Catalysed by 6-phosphogluconate dehydrogenase: gnd.
4) D-Ribulose 5-phosphate <=> D-Xylulose 5-phosphate (R01529, EC 5.1.3.1). Catalysed by ribulose-phosphate 3-epimerase: rpe (LRC39_19570).
5) From the product of step 3: D-Ribulose 5-phosphate <=> D-Ribose 5-phosphate. D-Ribose 5-phosphate <=> D-Ribulose 5-phosphate (R01056, EC 5.3.1.6). Catalysed by ribose 5-phosphate isomerase A: rpiA (LRC39_10065).
6) D-Ribose 5-phosphate + D-Xylulose 5-phosphate <=> Sedoheptulose 7-phosphate + D-Glyceraldehyde 3-phosphate. Sedoheptulose 7-phosphate + D-Glyceraldehyde 3-phosphate <=> D-Ribose 5-phosphate + D-Xylulose 5-phosphate (R01641, EC 2.2.1.1). Catalysed by transketolase: tkt (LRC39_05020), tkt (LRC39_23515).
7) Sedoheptulose 7-phosphate + D-Glyceraldehyde 3-phosphate <=> D-Erythrose 4-phosphate + D-Fructose 6-phosphate (R08575, EC 2.2.1.2). Catalysed by transaldolase / glucose-6-phosphate isomerase: LRC39_18645.
8) D-Erythrose 4-phosphate + D-Xylulose 5-phosphate <=> D-Fructose 6-phosphate + D-Glyceraldehyde 3-phosphate. D-Fructose 6-phosphate + D-Glyceraldehyde 3-phosphate <=> D-Erythrose 4-phosphate + D-Xylulose 5-phosphate (R01067, EC 2.2.1.1). Catalysed by transketolase: tkt.
9) D-Fructose 6-phosphate <=> alpha-D-Glucose 6-phosphate. alpha-D-Glucose 6-phosphate <=> D-Fructose 6-phosphate (R13199, EC 5.3.1.9). Catalysed by transaldolase / glucose-6-phosphate isomerase: LRC39_18645.
10) alpha-D-Glucose 6-phosphate <=> beta-D-Glucose 6-phosphate (R02739, EC 5.3.1.9). Catalysed by transaldolase / glucose-6-phosphate isomerase: LRC39_18645.

[Benzoate degradation, cyclohexanecarboxylic acid =>pimeloyl-CoA (module M00540, complete in this genome)]
1) Cyclohexane-1-carboxylate <=> Cyclohexane-1-carbonyl-CoA. Reaction R05620.
2) Cyclohexane-1-carbonyl-CoA <=> Cyclohex-1-ene-1-carbonyl-CoA. Cyclohexane-1-carbonyl-CoA + Acceptor <=> Cyclohex-1-ene-1-carbonyl-CoA + Reduced acceptor (R05619, EC 1.3.-.-). Catalysed by cyclohexanecarboxyl-CoA dehydrogenase: aliB (LRC39_03360).
3) Cyclohex-1-ene-1-carbonyl-CoA <=> 2-Hydroxycyclohexane-1-carbonyl-CoA. Reaction R05600.
4) 2-Hydroxycyclohexane-1-carbonyl-CoA <=> 2-Oxocyclohexane-1-carbonyl-CoA. 2-Hydroxycyclohexane-1-carbonyl-CoA + NAD+ <=> 2-Oxocyclohexane-1-carbonyl-CoA + NADH + H+ (R05582, EC 1.1.1.-). Catalysed by 2-hydroxycyclohexanecarboxyl-CoA dehydrogenase: badH (LRC39_03370).
5) 2-Oxocyclohexane-1-carbonyl-CoA <=> Pimeloyl-CoA. 2-Oxocyclohexane-1-carbonyl-CoA + H2O <=> Pimeloyl-CoA (R05592, EC 3.1.2.-). Catalysed by 2-ketocyclohexanecarboxyl-CoA hydrolase: badI (LRC39_03365).

[Assimilatory sulfate reduction, sulfate => H2S (module M00176, complete in this genome)]
1) Sulfate <=> Adenylyl sulfate. ATP + Sulfate <=> Diphosphate + Adenylyl sulfate (R00529, EC 2.7.7.4). Catalysed by bifunctional enzyme CysN/CysC: cysC (LRC39_03885).
2) Adenylyl sulfate <=> 3'-Phosphoadenylyl sulfate. ATP + Adenylyl sulfate <=> ADP + 3'-Phosphoadenylyl sulfate (R00509, EC 2.7.1.25). Catalysed by bifunctional enzyme CysN/CysC: cysC.
3) 3'-Phosphoadenylyl sulfate <=> Sulfite. Reaction R02021.
4) Sulfite <=> Hydrogen sulfide. Reaction R00858 or R00859.

[CAM (Crassulacean acid metabolism), dark (module M00168, complete in this genome)]
1) Phosphoenolpyruvate + CO2 <=> Oxaloacetate. Orthophosphate + Oxaloacetate <=> H2O + Phosphoenolpyruvate + CO2 (R00345, EC 4.1.1.31). Catalysed by phosphoenolpyruvate carboxylase: ppc (LRC39_08885).
2) Oxaloacetate <=> (S)-Malate. (S)-Malate + NAD+ <=> Oxaloacetate + NADH + H+ (R00342, EC 1.1.1.37). Catalysed by malate dehydrogenase: mdh (LRC39_00955).

[Reductive pentose phosphate cycle (Calvin cycle) (module M00165, partly present)]
1) CO2 + D-Ribulose 1,5-bisphosphate <=> 3-Phospho-D-glycerate. Reaction R00024.
2) 3-Phospho-D-glycerate <=> 3-Phospho-D-glyceroyl phosphate. Reaction R01512.
3) 3-Phospho-D-glyceroyl phosphate <=> D-Glyceraldehyde 3-phosphate. D-Glyceraldehyde 3-phosphate + Orthophosphate + NAD+ <=> 3-Phospho-D-glyceroyl phosphate + NADH + H+ (R01061, EC 1.2.1.12). Catalysed by glyceraldehyde 3-phosphate dehydrogenase (phosphorylating): gap (LRC39_05015).
4) D-Glyceraldehyde 3-phosphate <=> Glycerone phosphate (R01015, EC 5.3.1.1). Catalysed by triosephosphate isomerase (TIM): tpiA (LRC39_14550).
5) D-Glyceraldehyde 3-phosphate + Glycerone phosphate <=> D-Fructose 1,6-bisphosphate. D-Fructose 1,6-bisphosphate <=> Glycerone phosphate + D-Glyceraldehyde 3-phosphate (R01068, EC 4.1.2.13). Catalysed by fructose-bisphosphate aldolase, class II: fba (LRC39_23510).
6) D-Fructose 1,6-bisphosphate <=> D-Fructose 6-phosphate. D-Fructose 1,6-bisphosphate + H2O <=> D-Fructose 6-phosphate + Orthophosphate (R00762, EC 3.1.3.11). Catalysed by fructose-1,6-bisphosphatase II / sedoheptulose-1,7-bisphosphatase: glpX (LRC39_12790).
7) D-Fructose 6-phosphate + D-Glyceraldehyde 3-phosphate <=> D-Erythrose 4-phosphate + D-Xylulose 5-phosphate. Reaction R01067 (tkt), as in step 8 of module M00004.
8) D-Erythrose 4-phosphate + Glycerone phosphate <=> Sedoheptulose 1,7-bisphosphate. Sedoheptulose 1,7-bisphosphate <=> Glycerone phosphate + D-Erythrose 4-phosphate (R01829, EC 4.1.2.13). Catalysed by fructose-bisphosphate aldolase, class II: fba.
9) From the product of step 7: D-Erythrose 4-phosphate + D-Fructose 6-phosphate <=> Sedoheptulose 7-phosphate + D-Glyceraldehyde 3-phosphate. Reaction R08575 (LRC39_18645), as in step 7 of module M00004.
10) From the product of step 8: Sedoheptulose 1,7-bisphosphate <=> Sedoheptulose 7-phosphate. Sedoheptulose 1,7-bisphosphate + H2O <=> Sedoheptulose 7-phosphate + Orthophosphate (R01845, EC 3.1.3.11, 3.1.3.37). Catalysed by fructose-1,6-bisphosphatase II / sedoheptulose-1,7-bisphosphatase: glpX.
11) Sedoheptulose 7-phosphate + D-Glyceraldehyde 3-phosphate <=> D-Ribose 5-phosphate + D-Xylulose 5-phosphate. Reaction R01641 (tkt), as in step 6 of module M00004.
12) D-Ribose 5-phosphate <=> D-Ribulose 5-phosphate. Reaction R01056 (rpiA), as in step 5 of module M00004.
13) From the product of step 11: D-Xylulose 5-phosphate <=> D-Ribulose 5-phosphate. Reaction R01529 (rpe), as in step 4 of module M00004.
14) D-Ribulose 5-phosphate <=> D-Ribulose 1,5-bisphosphate. Reaction R01523.

[Reductive citrate cycle (Arnon-Buchanan cycle) (module M00173, partly present)]
1) Acetyl-CoA <=> Pyruvate. Reaction R01196 or R10866.
2) Pyruvate <=> Phosphoenolpyruvate. ATP + Pyruvate + Orthophosphate <=> AMP + Phosphoenolpyruvate + Diphosphate (R00206, EC 2.7.9.1). Catalysed by pyruvate, orthophosphate dikinase: ppdK (LRC39_05615).
3) Phosphoenolpyruvate <=> Oxaloacetate. Reaction R00345 (ppc), as in step 1 of module M00168.
4) Oxaloacetate <=> (S)-Malate. Reaction R00342 (mdh), as in step 2 of module M00168.
5) (S)-Malate <=> Fumarate. (S)-Malate <=> Fumarate + H2O (R01082, EC 4.2.1.2). Catalysed by fumarate hydratase, class II: fumC (LRC39_17945).
6) Fumarate <=> Succinate. Quinone + Succinate <=> Hydroquinone + Fumarate (R02164, EC 1.3.5.1). Catalysed by succinate dehydrogenase flavoprotein subunit: sdhA (LRC39_01100); succinate dehydrogenase membrane anchor subunit: sdhD (LRC39_01105).
7) Succinate <=> Succinyl-CoA. ATP + Succinate + CoA <=> ADP + Orthophosphate + Succinyl-CoA (R00405, EC 6.2.1.5). Catalysed by succinyl-CoA synthetase alpha subunit: sucD (LRC39_00945); succinyl-CoA synthetase beta subunit: sucC (LRC39_00950).
8) Succinyl-CoA <=> 2-Oxoglutarate. Reaction R01197.
9) 2-Oxoglutarate <=> Isocitrate. Reaction R00267.
10) Isocitrate <=> cis-Aconitate. Isocitrate <=> cis-Aconitate + H2O (R01900, EC 4.2.1.3). Catalysed by aconitate hydratase A / 2-methylisocitrate dehydratase: acnA (LRC39_01005).
11) cis-Aconitate <=> Citrate. Citrate <=> cis-Aconitate + H2O (R01325, EC 4.2.1.3). Catalysed by aconitate hydratase A / 2-methylisocitrate dehydratase: acnA.
12) Citrate <=> (3S)-Citryl-CoA. Reaction R01322.
13) (3S)-Citryl-CoA <=> Oxaloacetate + Acetyl-CoA. Reaction R00354.

[Denitrification, nitrate => nitrogen (module M00529, partly present)]
1) Nitrate <=> Nitrite. Reaction R00798.
2) Nitrite <=> Nitric oxide. Nitric oxide + H2O + Ferricytochrome c <=> Nitrite + Ferrocytochrome c + H+ (R00783, EC 1.7.2.1). Catalysed by nitrite reductase (NO-forming): nirK (LRC39_20915). Alternatively: Nitric oxide + H2O + Oxidized azurin <=> Nitrite + Reduced azurin + H+ (R00785, EC 1.7.2.1). Catalysed by nitrite reductase (NO-forming): nirK.
3) Nitric oxide <=> Nitrous oxide. Reaction R00294.
4) Nitrous oxide <=> Nitrogen. Nitrogen + 2 Ferricytochrome c + H2O <=> Nitrous oxide + 2 Ferrocytochrome c + 2 H+ (R02804, EC 1.7.2.4). Catalysed by nitrous-oxide reductase: nosZ (LRC39_10540).

[Further reactions]
  Acetyl-CoA <=> Malonyl-CoA. ATP + Acetyl-CoA + HCO3- <=> ADP + Orthophosphate + Malonyl-CoA (R00742, EC 6.4.1.2). Catalysed by acetyl-CoA carboxylase, biotin carboxylase subunit: accC (LRC39_12445); acetyl-CoA carboxylase carboxyl transferase subunit beta: accD (LRC39_00380); acetyl-CoA carboxylase biotin carboxyl carrier protein: accB (LRC39_12450).
  Acetoacetyl-CoA <=> Acetyl-CoA. 2 Acetyl-CoA <=> CoA + Acetoacetyl-CoA (R00238, EC 2.3.1.9). Catalysed by acetyl-CoA C-acetyltransferase: LRC39_16395.
  Oxaloacetate + Acetyl-CoA <=> Citrate. Citrate + CoA <=> Acetyl-CoA + H2O + Oxaloacetate (R00351, EC 2.3.3.1). Catalysed by citrate synthase: gltA (LRC39_14645).
  2-Oxoglutarate <=> L-Glutamate. L-Glutamate + NADP+ + H2O <=> 2-Oxoglutarate + Ammonia + NADPH + H+ (R00248, EC 1.4.1.13). Catalysed by glutamate synthase (NADPH) large chain: gltB (LRC39_04705).
  5-Aminopentanoate <=> 5-Oxopentanoate. 5-Aminopentanoate + 2-Oxoglutarate <=> 5-Oxopentanoate + L-Glutamate (R02274, EC 2.6.1.48). Catalysed by 4-aminobutyrate aminotransferase / (S)-3-amino-2-methylpropionate transaminase / 5-aminovalerate transaminase: gabT (LRC39_11730).
  2-Phospho-D-glycerate <=> Phosphoenolpyruvate. 2-Phospho-D-glycerate <=> Phosphoenolpyruvate + H2O (R00658, EC 4.2.1.11). Catalysed by enolase 1/2/3: eno (LRC39_14470).
  Phenylacetic acid <=> Phenylacetyl-CoA. ATP + Phenylacetic acid + CoA <=> AMP + Diphosphate + Phenylacetyl-CoA (R02539, EC 6.2.1.30). Catalysed by phenylacetate-CoA ligase: LRC39_07095.
  Phenylacetyl-CoA <=> 2-(1,2-Epoxy-1,2-dihydrophenyl)acetyl-CoA. Phenylacetyl-CoA + Oxygen + NADPH + H+ <=> 2-(1,2-Epoxy-1,2-dihydrophenyl)acetyl-CoA + H2O + NADP+ (R09838, EC 1.14.13.149). Catalysed by ring-1,2-phenylacetyl-CoA epoxidase subunit PaaA: paaA (LRC39_19330); ring-1,2-phenylacetyl-CoA epoxidase subunit PaaB: paaB (LRC39_19325); ring-1,2-phenylacetyl-CoA epoxidase subunit PaaC: paaC (LRC39_19320); ring-1,2-phenylacetyl-CoA epoxidase subunit PaaD: paaJ (LRC39_19315); ring-1,2-phenylacetyl-CoA epoxidase subunit PaaE: paaK (LRC39_19310).
  3-Oxoadipyl-CoA <=> Succinyl-CoA. Succinyl-CoA + Acetyl-CoA <=> CoA + 3-Oxoadipyl-CoA (R00829, EC 2.3.1.174). Catalysed by 3-oxoadipyl-CoA thiolase: pcaF (LRC39_02610).
  10-Formyltetrahydrofolate <=> 5,10-Methenyltetrahydrofolate. 5,10-Methenyltetrahydrofolate + H2O <=> 10-Formyltetrahydrofolate + H+ (R01655, EC 3.5.4.9). Catalysed by methylenetetrahydrofolate dehydrogenase (NADP+) / methenyltetrahydrofolate cyclohydrolase: folD (LRC39_02115).
  5,10-Methenyltetrahydrofolate <=> 5,10-Methylenetetrahydrofolate. 5,10-Methylenetetrahydrofolate + NADP+ <=> 5,10-Methenyltetrahydrofolate + NADPH (R01220, EC 1.5.1.5). Catalysed by methylenetetrahydrofolate dehydrogenase (NADP+) / methenyltetrahydrofolate cyclohydrolase: folD.
  5,10-Methylenetetrahydrofolate <=> 5-Methyltetrahydrofolate. 5-Methyltetrahydrofolate + NAD+ <=> 5,10-Methylenetetrahydrofolate + NADH + H+ (R07168, EC 1.5.1.54). Catalysed by methylenetetrahydrofolate reductase (NADH): metF (LRC39_18995).
  (2R)-3-Sulfolactate <=> 3-Sulfopyruvate. (2R)-3-Sulfolactate + NAD+ <=> 3-Sulfopyruvate + NADH + H+ (R07136, EC 1.1.1.37). Catalysed by malate dehydrogenase: mdh.
  L-Aspartate <=> 4-Phospho-L-aspartate. ATP + L-Aspartate <=> ADP + 4-Phospho-L-aspartate (R00480, EC 2.7.2.4). Catalysed by aspartate kinase: LRC39_03095.
  3,4-Dihydroxyphenylacetate <=> 2-Hydroxy-5-carboxymethylmuconate semialdehyde. 3,4-Dihydroxyphenylacetate + Oxygen <=> 2-Hydroxy-5-carboxymethylmuconate semialdehyde (R03303, EC 1.13.11.15). Catalysed by 3,4-dihydroxyphenylacetate 2,3-dioxygenase: hpaD (LRC39_08330).
  2-Hydroxy-5-carboxymethylmuconate semialdehyde <=> 5-Carboxymethyl-2-hydroxymuconate. 2-Hydroxy-5-carboxymethylmuconate semialdehyde + NAD+ + H2O <=> 5-Carboxymethyl-2-hydroxymuconate + NADH + H+ (R04418, EC 1.2.1.60). Catalysed by 5-carboxymethyl-2-hydroxymuconic-semialdehyde dehydrogenase: hpaE (LRC39_19290).
  Benzoyl-CoA <=> Cyclohexa-1,5-diene-1-carbonyl-CoA. Benzoyl-CoA + Reduced ferredoxin + 2 ATP + 2 H2O <=> Cyclohexa-1,5-diene-1-carbonyl-CoA + Oxidized ferredoxin + 2 Orthophosphate + 2 ADP (R02451, EC 1.3.7.8). Catalysed by benzoyl-CoA reductase subunit C: bcrC (LRC39_03385); benzoyl-CoA reductase subunit B: bcrB (LRC39_03390); benzoyl-CoA reductase subunit D: bcrD (LRC39_03400).
  Thiosulfate <=> Sulfate. Thiosulfate + 5 H2O + 8 Ferricytochrome c <=> 2 Sulfate + 8 Ferrocytochrome c + 10 H+ (R10151). Catalysed by L-cysteine S-thiosulfotransferase: soxA (LRC39_22660); L-cysteine S-thiosulfotransferase: soxX (LRC39_22665); sulfane dehydrogenase subunit SoxC: soxC (LRC39_22640); sulfur-oxidizing protein SoxY: soxY (LRC39_22655); sulfur-oxidizing protein SoxZ: soxZ (LRC39_22650).
  (Z)-But-2-ene-1,2,3-tricarboxylate <=> (2S,3R)-3-Hydroxybutane-1,2,3-tricarboxylate. (2S,3R)-3-Hydroxybutane-1,2,3-tricarboxylate <=> (Z)-But-2-ene-1,2,3-tricarboxylate + H2O (R04425, EC 4.2.1.99). Catalysed by aconitate hydratase A / 2-methylisocitrate dehydratase: acnA.
  Acetaldehyde <=> Acetate. Acetaldehyde + NADP+ + H2O <=> Acetate + NADPH + H+ (R00711, EC 1.2.1.-). Catalysed by aldehyde dehydrogenase: LRC39_06425.
  Acetylene <=> Ethylene. Acetylene + Reduced ferredoxin + 2 H+ + ATP + H2O <=> Ethylene + Oxidized ferredoxin + ADP + Orthophosphate (R05496, EC 1.18.6.1). Catalysed by nitrogenase delta subunit: anfG (LRC39_07135).
  Glycolate <=> Glyoxylate. Glycolate + Oxygen <=> Glyoxylate + Hydrogen peroxide (R00475, EC 1.1.3.15). Catalysed by glycolate dehydrogenase FAD-linked subunit: LRC39_06005; glycolate dehydrogenase iron-sulfur subunit: glcF (LRC39_06015).
  Glycolate <=> Glyoxylate. Glycolate + Acceptor <=> Glyoxylate + Reduced acceptor (R00476, EC 1.1.99.14). Catalysed by glycolate dehydrogenase FAD-linked subunit: LRC39_06005; glycolate dehydrogenase iron-sulfur subunit: glcF.
  Fumarate + Acetoacetate <=> 4-Fumarylacetoacetate. Acetoacetate + Fumarate <=> 4-Fumarylacetoacetate + H2O (R01364, EC 3.7.1.2). Catalysed by fumarylacetoacetase: fahA (LRC39_23680).
  Pyruvate <=> Phosphoenolpyruvate. ATP + Pyruvate <=> ADP + Phosphoenolpyruvate (R00200, EC 2.7.1.40). Catalysed by pyruvate kinase: LRC39_11470.
  Phosphonoacetate <=> Acetate. Phosphonoacetate + H2O <=> Acetate + Orthophosphate (R00318, EC 3.11.1.2). Catalysed by phosphonoacetate hydrolase: phnA (LRC39_19175).
  Pyruvate <=> Acetyl-CoA. Pyruvate + CoA + NAD+ <=> Acetyl-CoA + CO2 + NADH + H+ (R00209, EC 1.2.1.104). Catalysed by pyruvate dehydrogenase E1 component subunit alpha: pdhA (LRC39_14435); dihydrolipoyl dehydrogenase: lpdA (LRC39_00920), lpdA (LRC39_14415).
  L-Glutamate <=> L-Glutamine. 2 L-Glutamate + NADP+ <=> L-Glutamine + 2-Oxoglutarate + NADPH + H+ (R00114, EC 1.4.1.13). Catalysed by glutamate synthase (NADPH) large chain: gltB.
  2-Oxoglutarate <=> Succinyl-CoA. 2-Oxoglutarate + CoA + NAD+ <=> Succinyl-CoA + CO2 + NADH + H+ (R08549, EC 1.2.1.105). Catalysed by dihydrolipoyl dehydrogenase: lpdA; 2-oxoglutarate dehydrogenase E2 component (dihydrolipoamide succinyltransferase): odhB (LRC39_00935).
  4-Aminobutanoate <=> Succinate semialdehyde. 4-Aminobutanoate + 2-Oxoglutarate <=> Succinate semialdehyde + L-Glutamate (R01648, EC 2.6.1.19). Catalysed by 4-aminobutyrate aminotransferase / (S)-3-amino-2-methylpropionate transaminase / 5-aminovalerate transaminase: gabT.
  L-Glutamate <=> L-Glutamyl-tRNA(Glu). tRNA(Glu) + L-Glutamate + ATP <=> L-Glutamyl-tRNA(Glu) + Diphosphate + AMP (R05578, EC 6.1.1.17). Catalysed by glutamyl-tRNA synthetase: gltX (LRC39_14640).
  5-Aminolevulinate <=> Porphobilinogen. 2 5-Aminolevulinate <=> Porphobilinogen + 2 H2O (R00036, EC 4.2.1.24). Catalysed by porphobilinogen synthase: hemB (LRC39_13635).
  Porphobilinogen <=> Hydroxymethylbilane. 4 Porphobilinogen + H2O <=> Hydroxymethylbilane + 4 Ammonia (R00084, EC 2.5.1.61). Catalysed by hydroxymethylbilane synthase: hemC (LRC39_07485).
  Hydroxymethylbilane <=> Uroporphyrinogen III. Hydroxymethylbilane <=> Uroporphyrinogen III + H2O (R03165, EC 4.2.1.75). Catalysed by uroporphyrinogen-III synthase: LRC39_20595.
  Uroporphyrinogen III <=> Precorrin 2. 2 S-Adenosyl-L-methionine + Uroporphyrinogen III <=> 2 S-Adenosyl-L-homocysteine + Precorrin 2 (R03194, EC 2.1.1.107). Catalysed by uroporphyrin-III C-methyltransferase / precorrin-2 dehydrogenase / sirohydrochlorin ferrochelatase: cysG (LRC39_21295); uroporphyrin-III C-methyltransferase: cobA (LRC39_10725).
  Precorrin 2 <=> Sirohydrochlorin. Precorrin 2 + NAD+ <=> Sirohydrochlorin + NADH + H+ (R03947, EC 1.3.1.76). Catalysed by uroporphyrin-III C-methyltransferase / precorrin-2 dehydrogenase / sirohydrochlorin ferrochelatase: cysG.
  Hydrogen sulfide + O-Acetyl-L-serine <=> Acetate + L-Cysteine. O-Acetyl-L-serine + Hydrogen sulfide <=> L-Cysteine + Acetate (R00897, EC 2.5.1.47). Catalysed by cysteine synthase: cysK (LRC39_02850).
  2-Phospho-D-glycerate <=> 3-Phospho-D-glycerate (R01518, EC 5.4.2.12). Catalysed by 2,3-bisphosphoglycerate-independent phosphoglycerate mutase: gpmI (LRC39_01740).
  alpha-D-Glucose 6-phosphate <=> beta-D-Fructose 6-phosphate (R02740, EC 5.3.1.9). Catalysed by transaldolase / glucose-6-phosphate isomerase: LRC39_18645.
  Homogentisate <=> 4-Maleylacetoacetate. Homogentisate + Oxygen <=> 4-Maleylacetoacetate (R02519, EC 1.13.11.5). Catalysed by homogentisate 1,2-dioxygenase: hmgA (LRC39_23690).
  4-Maleylacetoacetate <=> 4-Fumarylacetoacetate (R03181, EC 5.2.1.2). Catalysed by maleylacetoacetate isomerase: maiA (LRC39_23685).
  3,4-Dihydroxybenzoate <=> 4-Carboxy-2-hydroxymuconate semialdehyde. 3,4-Dihydroxybenzoate + Oxygen <=> 4-Carboxy-2-hydroxymuconate semialdehyde (R01632, EC 1.13.11.8). Catalysed by protocatechuate 4,5-dioxygenase, beta chain: LRC39_23840.
  Formate <=> CO2. Formate + NAD+ <=> H+ + CO2 + NADH (R00519, EC 1.17.1.9). Catalysed by formate dehydrogenase major subunit: fdhF (LRC39_03775).
  4-Hydroxybenzoate <=> 3,4-Dihydroxybenzoate. 4-Hydroxybenzoate + Oxygen + NADPH + H+ <=> 3,4-Dihydroxybenzoate + NADP+ + H2O (R01298, EC 1.14.13.2). Catalysed by p-hydroxybenzoate 3-monooxygenase: pobA (LRC39_08930).
  4-Hydroxybenzoyl-CoA <=> Benzoyl-CoA. 4-Hydroxybenzoyl-CoA + Reduced ferredoxin <=> Benzoyl-CoA + Oxidized ferredoxin + H2O (R05316, EC 1.1.7.1). Catalysed by 4-hydroxybenzoyl-CoA reductase subunit gamma: hcrC (LRC39_03450); 4-hydroxybenzoyl-CoA reductase subunit alpha: hcrA (LRC39_03455).
  Coenzyme F420 <=> Reduced coenzyme F420. Coenzyme F420 + Hydrogen <=> Reduced coenzyme F420 (R03025, EC 1.12.98.1). Catalysed by coenzyme F420 hydrogenase subunit beta: LRC39_07465.
  2-Oxohept-3-enedioate <=> 2,4-Dihydroxyhept-2-enedioate. 2-Oxohept-3-enedioate + H2O <=> 2,4-Dihydroxyhept-2-enedioate (R04132, EC 4.2.1.-). Catalysed by 2-oxo-hept-3-ene-1,7-dioate hydratase: hpaH (LRC39_19280).
  Pimeloyl-CoA <=> 6-Carboxyhex-2-enoyl-CoA. Pimeloyl-CoA + NAD+ <=> 6-Carboxyhex-2-enoyl-CoA + NADH + H+ (R05311, EC 1.3.1.62). Catalysed by pimeloyl-CoA dehydrogenase large subunit: pimC (LRC39_19060); pimeloyl-CoA dehydrogenase small subunit: pimD (LRC39_19055).
  Urea <=> HCO3- + Ammonia. Urea + 2 H2O <=> HCO3- + 2 Ammonia (R13420, EC 3.5.1.5). Catalysed by urease subunit alpha: ureC (LRC39_18785).
  Acrylic acid <=> Propenoyl-CoA. Acetyl-CoA + Acrylic acid <=> Acetate + Propenoyl-CoA (R05509, EC 2.8.3.12). Catalysed by glutaconate CoA-transferase, subunit B: LRC39_05510, LRC39_11700.
  Acrylic acid <=> Acrylamide. Acrylic acid + Ammonia <=> Acrylamide + H2O (R05551, EC 3.5.1.4). Catalysed by amidase: LRC39_08510.
  Acrylamide <=> Acrylonitrile. Acrylamide <=> Acrylonitrile + H2O (R05379, EC 4.2.1.84). Catalysed by nitrile hydratase subunit alpha: nthA (LRC39_14110); nitrile hydratase subunit beta: nthB (LRC39_14115).
  3-Oxoadipate <=> 2-Maleylacetate. 3-Oxoadipate + NAD+ <=> 2-Maleylacetate + NADH + H+ (R02988, EC 1.3.1.32). Catalysed by maleylacetate reductase: LRC39_24490.
  3-Oxoadipate <=> 2-Maleylacetate. 3-Oxoadipate + NADP+ <=> 2-Maleylacetate + NADPH + H+ (R02989, EC 1.3.1.32). Catalysed by maleylacetate reductase: LRC39_24490.
  Methanethiol <=> Dimethyl sulfide. S-Adenosyl-L-methionine + Methanethiol <=> S-Adenosyl-L-homocysteine + Dimethyl sulfide (R11546, EC 2.1.1.334). Catalysed by methanethiol S-methyltransferase: LRC39_14270.
  Nitrogen <=> Ammonia. 16 ATP + Nitrogen + 8 Reduced ferredoxin + 8 H+ + 16 H2O <=> 16 Orthophosphate + 16 ADP + 8 Oxidized ferredoxin + 2 Ammonia + Hydrogen (R05185, EC 1.18.6.1). Catalysed by nitrogenase delta subunit: anfG.
  Thiosulfate <=> Sulfite. Thiosulfate + Cyanide ion <=> Sulfite + Thiocyanate (R01931, EC 2.8.1.1). Catalysed by thiosulfate/3-mercaptopyruvate sulfurtransferase: sseA (LRC39_18530).
  Parapyruvate <=> Pyruvate. Parapyruvate <=> 2 Pyruvate (R00008, EC 4.1.3.17). Catalysed by 4-hydroxy-4-methyl-2-oxoglutarate aldolase: ligK (LRC39_23820).
  D-Glucose 1-phosphate <=> UDP-glucose. UTP + D-Glucose 1-phosphate <=> Diphosphate + UDP-glucose (R00289, EC 2.7.7.9). Catalysed by UTP--glucose-1-phosphate uridylyltransferase: galU (LRC39_04685).
  4-Carboxy-4-hydroxy-2-oxoadipate <=> Pyruvate + Oxaloacetate. 4-Carboxy-4-hydroxy-2-oxoadipate <=> Oxaloacetate + Pyruvate (R00350, EC 4.1.3.17). Catalysed by 4-hydroxy-4-methyl-2-oxoglutarate aldolase: ligK.
  O-Phospho-L-serine <=> L-Serine. O-Phospho-L-serine + H2O <=> L-Serine + Orthophosphate (R00582, EC 3.1.3.3). Catalysed by phosphoserine phosphatase: serB (LRC39_10275).
  D-Fructose 1-phosphate <=> Glycerone phosphate. D-Fructose 1-phosphate <=> Glycerone phosphate + D-Glyceraldehyde (R02568, EC 4.1.2.13). Catalysed by fructose-bisphosphate aldolase, class II: fba.
  D-Glucose 1-phosphate <=> alpha-D-Glucose 6-phosphate (R00959, EC 5.4.2.2). Catalysed by phosphoglucomutase: pgm (LRC39_07380).
  Pyridoxamine <=> Pyridoxal. Pyridoxamine + H2O + Oxygen <=> Pyridoxal + Ammonia + Hydrogen peroxide (R01710, EC 1.4.3.5). Catalysed by pyridoxamine 5'-phosphate oxidase: pdxH (LRC39_06355).
  Pyridoxine <=> Pyridoxal. Pyridoxine + Oxygen <=> Pyridoxal + Hydrogen peroxide (R01711, EC 1.4.3.5). Catalysed by pyridoxamine 5'-phosphate oxidase: pdxH.
  L-Homoserine <=> O-Phospho-L-homoserine. ATP + L-Homoserine <=> ADP + O-Phospho-L-homoserine (R01771, EC 2.7.1.39). Catalysed by homoserine kinase type II: LRC39_21575.
  O-Phospho-L-homoserine <=> L-Threonine. O-Phospho-L-homoserine + H2O <=> L-Threonine + Orthophosphate (R01466, EC 4.2.3.1). Catalysed by threonine synthase: thrC (LRC39_04415).
  N-Succinyl-LL-2,6-diaminoheptanedioate <=> LL-2,6-Diaminoheptanedioate. N-Succinyl-LL-2,6-diaminoheptanedioate + H2O <=> Succinate + LL-2,6-Diaminoheptanedioate (R02734, EC 3.5.1.18). Catalysed by succinyl-diaminopimelate desuccinylase: dapE (LRC39_03200).
  LL-2,6-Diaminoheptanedioate <=> meso-2,6-Diaminoheptanedioate (R02735, EC 5.1.1.7). Catalysed by diaminopimelate epimerase: dapF (LRC39_01280).
  meso-2,6-Diaminoheptanedioate <=> L-Lysine. meso-2,6-Diaminoheptanedioate <=> L-Lysine + CO2 (R00451, EC 4.1.1.20). Catalysed by diaminopimelate decarboxylase: lysA (LRC39_24055).
  2-Carboxy-2,5-dihydro-5-oxofuran-2-acetate <=> 2-Oxo-2,3-dihydrofuran-5-acetate. 2-Carboxy-2,5-dihydro-5-oxofuran-2-acetate <=> 2-Oxo-2,3-dihydrofuran-5-acetate + CO2 (R03470, EC 4.1.1.44). Catalysed by 4-carboxymuconolactone decarboxylase: LRC39_24050.
  3-Hydroxy-3-(4-methylpent-3-en-1-yl)glutaryl-CoA <=> 7-Methyl-3-oxo-6-octenoyl-CoA. 3-Hydroxy-3-(4-methylpent-3-en-1-yl)glutaryl-CoA <=> 7-Methyl-3-oxo-6-octenoyl-CoA + Acetate (R08090, EC 4.1.3.4). Catalysed by hydroxymethylglutaryl-CoA lyase: LRC39_12925.
  4-Hydroxyphenylglyoxylate <=> 4-Hydroxybenzaldehyde. 4-Hydroxyphenylglyoxylate <=> 4-Hydroxybenzaldehyde + CO2 (R02672, EC 4.1.1.7). Catalysed by benzoylformate decarboxylase: mdlC (LRC39_07990).
  2-Chloromaleylacetate <=> 2-Maleylacetate. 2-Chloromaleylacetate + NADH <=> 2-Maleylacetate + NAD+ + Cl- (R05355, EC 1.3.1.32). Catalysed by maleylacetate reductase: LRC39_24490.
  2,3,4,5-Tetrahydrodipicolinate <=> (2S,4S)-4-Hydroxy-2,3,4,5-tetrahydrodipicolinate. 2,3,4,5-Tetrahydrodipicolinate + NAD+ + H2O <=> (2S,4S)-4-Hydroxy-2,3,4,5-tetrahydrodipicolinate + NADH + H+ (R04198, EC 1.17.1.8). Catalysed by 4-hydroxy-tetrahydrodipicolinate reductase: dapB (LRC39_01735).
  2,3,4,5-Tetrahydrodipicolinate <=> (2S,4S)-4-Hydroxy-2,3,4,5-tetrahydrodipicolinate. 2,3,4,5-Tetrahydrodipicolinate + NADP+ + H2O <=> (2S,4S)-4-Hydroxy-2,3,4,5-tetrahydrodipicolinate + NADPH + H+ (R04199, EC 1.17.1.8). Catalysed by 4-hydroxy-tetrahydrodipicolinate reductase: dapB.
  2-Bromomaleylacetate <=> 2-Maleylacetate. 2-Bromomaleylacetate + NADH + H+ <=> 2-Maleylacetate + NAD+ + Bromide (R07781, EC 1.3.1.32). Catalysed by maleylacetate reductase: LRC39_24490.
  2,3,4,5-Tetrahydrodipicolinate <=> N-Succinyl-2-L-amino-6-oxoheptanedioate. Succinyl-CoA + 2,3,4,5-Tetrahydrodipicolinate + H2O <=> CoA + N-Succinyl-2-L-amino-6-oxoheptanedioate (R04365, EC 2.3.1.117). Catalysed by 2,3,4,5-tetrahydropyridine-2,6-dicarboxylate N-succinyltransferase: dapD (LRC39_03210).
  Urea-1-carboxylate <=> CO2. Urea-1-carboxylate + H2O <=> 2 CO2 + 2 Ammonia (R00005, EC 3.5.1.54). Catalysed by allophanate hydrolase: atzF (LRC39_06965), atzF (LRC39_07285).
  2,5-Dichloro-4-oxohex-2-enedioate <=> 2-Chloro-3-oxoadipate. 2,5-Dichloro-4-oxohex-2-enedioate + 2 NADH + 2 H+ <=> 2-Chloro-3-oxoadipate + Hydrochloric acid + 2 NAD+ (R06848, EC 1.3.1.32). Catalysed by maleylacetate reductase: LRC39_24490.
  Phenylacetonitrile <=> 2-Phenylacetamide. Phenylacetonitrile + H2O <=> 2-Phenylacetamide (R07854, EC 4.2.1.84). Catalysed by nitrile hydratase subunit alpha: nthA; nitrile hydratase subunit beta: nthB.
  2-Phenylacetamide <=> Phenylacetic acid. 2-Phenylacetamide + H2O <=> Phenylacetic acid + Ammonia (R02540, EC 3.5.1.4). Catalysed by amidase: LRC39_08510.
  alpha-Oxo-benzeneacetic acid <=> Benzaldehyde. alpha-Oxo-benzeneacetic acid <=> Benzaldehyde + CO2 (R01764, EC 4.1.1.7). Catalysed by benzoylformate decarboxylase: mdlC.
  Bromoxynil <=> 3,5-Dibromo-4-hydroxybenzamide. Bromoxynil + H2O <=> 3,5-Dibromo-4-hydroxybenzamide (R07780, EC 4.2.1.84). Catalysed by nitrile hydratase subunit alpha: nthA; nitrile hydratase subunit beta: nthB.
  Benzonitrile <=> Benzamide. Benzonitrile + H2O <=> Benzamide (R05596, EC 4.2.1.84). Catalysed by nitrile hydratase subunit alpha: nthA; nitrile hydratase subunit beta: nthB.
  Benzamide <=> Benzoate. Benzamide + H2O <=> Benzoate + Ammonia (R05590, EC 3.5.1.4). Catalysed by amidase: LRC39_08510.
  2,3,5-Trichloromaleylacetate <=> 2,4-Dichloro-3-oxoadipate. 2,3,5-Trichloromaleylacetate + 2 NADH + 2 H+ <=> 2,4-Dichloro-3-oxoadipate + 2 NAD+ + Hydrochloric acid (R09137, EC 1.3.1.32). Catalysed by maleylacetate reductase: LRC39_24490.
  2,3,5-Trichloromaleylacetate <=> 2,4-Dichloro-3-oxoadipate. 2,3,5-Trichloromaleylacetate + 2 NADPH + 2 H+ <=> 2,4-Dichloro-3-oxoadipate + 2 NADP+ + Hydrochloric acid (R09138, EC 1.3.1.32). Catalysed by maleylacetate reductase: LRC39_24490.
  2-Chloro-5-methylmaleylacetate <=> 5-Methylmaleylacetate. 2-Chloro-5-methylmaleylacetate + NADH + H+ <=> 5-Methylmaleylacetate + NAD+ + Hydrochloric acid (R09223, EC 1.3.1.32). Catalysed by maleylacetate reductase: LRC39_24490.
  5-Methylmaleylacetate <=> 2-Methyl-3-oxoadipate. 5-Methylmaleylacetate + NADH + H+ <=> 2-Methyl-3-oxoadipate + NAD+ (R09224, EC 1.3.1.32). Catalysed by maleylacetate reductase: LRC39_24490.
  3-O-Methylgallate <=> 2-Pyrone-4,6-dicarboxylate. 3-O-Methylgallate + Oxygen <=> 2-Pyrone-4,6-dicarboxylate + Methanol (R04280, EC 1.13.11.8). Catalysed by protocatechuate 4,5-dioxygenase, beta chain: LRC39_23840.
  Gallate <=> (1E)-4-Oxobut-1-ene-1,2,4-tricarboxylate. Gallate + Oxygen <=> (1E)-4-Oxobut-1-ene-1,2,4-tricarboxylate (R09565, EC 1.13.11.8). Catalysed by protocatechuate 4,5-dioxygenase, beta chain: LRC39_23840.
  3-O-Methylgallate <=> 4-Carboxy-2-hydroxy-6-methoxy-6-oxohexa-2,4-dienoate. 3-O-Methylgallate + Oxygen <=> 4-Carboxy-2-hydroxy-6-methoxy-6-oxohexa-2,4-dienoate (R09272, EC 1.13.11.8). Catalysed by protocatechuate 4,5-dioxygenase, beta chain: LRC39_23840.
  Methanesulfonic acid <=> Sulfite. Methanesulfonic acid + Reduced FMN + Oxygen <=> FMN + Sulfite + H2O + Formaldehyde (R10206, EC 1.14.14.34, 1.14.14.5). Catalysed by alkanesulfonate monooxygenase: ssuD (LRC39_11995).

[Modules complete in this genome]
  Pentose phosphate pathway (Pentose phosphate cycle) (M00004)
  Pentose phosphate pathway, oxidative phase, glucose-6P => ribulose-5P (M00006)
  Pentose phosphate pathway, non-oxidative phase, fructose-6P => ribose-5P (M00007)
  Assimilatory sulfate reduction, sulfate => H2S (M00176)
  Benzoate degradation, cyclohexanecarboxylic acid =>pimeloyl-CoA (M00540)
  Sulfur oxidation, SOX system, thiosulfate => sulfate (M00595)
  CAM (Crassulacean acid metabolism), dark (M00168)
  CAM (Crassulacean acid metabolism), light (M00169)
